Cardiolipin Biosynthesis CL(i-15:0/i-22:0/24:0/24:0) (PW516080)

Organism: Homo sapiens
Category: Metabolic

Reactions among these elements:
1. Dihydroxyacetone phosphate + NADH => Glycerol 3-phosphate + NAD; catalysed by Glycerol-3-phosphate dehydrogenase [NAD(+)], cytoplasmic (GPD1)
2. Isopentadecanoyl-CoA + Glycerol 3-phosphate => Coenzyme A + LysoPA(i-15:0/0:0); catalysed by Glycerol-3-phosphate acyltransferase

Proteins:
Glycerol-3-phosphate dehydrogenase [NAD(+)], cytoplasmic (GPD1, P21695); 1-Acyl-sn-glycerol-3-phosphate acyltransferase epsilon (AGPAT5, Q9NUQ2); Phosphatidate cytidylyltransferase 2 (CDS2, O95674); CDP-diacylglycerol--glycerol-3-phosphate 3-phosphatidyltransferase, mitochondrial (PGS1, Q32NB8); Phosphatidylglycerophosphatase and protein-tyrosine phosphatase 1 (PTPMT1, Q8WUK0); Cardiolipin synthase (CRLS1, Q9UJA2); Glycerol-3-phosphate acyltransferase

Genes in the diagram:
GPAM

Metabolites:
CDP-DG(24:0/24:0); CDP-DG(i-15:0/i-22:0); Coenzyme A; Cytidine monophosphate; Cytidine triphosphate; Dihydroxyacetone phosphate; Glycerol 3-phosphate; Hydrogen Ion; Isodocosanoyl-CoA; Isopentadecanoyl-CoA; LysoPA(i-15:0/0:0); NAD; NADH; PG(16:0/16:0); Phosphate; Pyrophosphate; Water

Description:
Cardiolipin (CL) is an important component of the inner mitochondrial membrane where it constitutes about 20% of the total lipid composition. It is essential for the optimal function of numerous enzymes that are involved in mitochondrial energy metabolism (Wikipedia). Cardiolipin biosynthesis occurs mainly in the mitochondria, but there also exists an alternative synthesis route for CDP-diacylglycerol that takes place in the endoplasmic reticulum. This second route may supplement this pathway. All membrane-localized enzymes are coloured dark green in the image. First, dihydroxyacetone phosphate (or glycerone phosphate) from glycolysis is used by the cytosolic enzyme glycerol-3-phosphate dehydrogenase [NAD(+)] to synthesize sn-glycerol 3-phosphate. Second, the mitochondrial outer membrane enzyme glycerol-3-phosphate acyltransferase esterifies an acyl-group to the sn-1 position of sn-glycerol 3-phosphate to form 1-acyl-sn-glycerol 3-phosphate (lysophosphatidic acid or LPA). Third, the enzyme 1-acyl-sn-glycerol-3-phosphate acyltransferase converts LPA into phosphatidic acid (PA or 1,2-diacyl-sn-glycerol 3-phosphate) by esterifying an acyl-group to the sn-2 position of the glycerol backbone. PA is then transferred to the inner mitochondrial membrane to continue cardiolipin synthesis. Fourth, magnesium-dependent phosphatidate cytidylyltransferase catalyzes the conversion of PA into CDP-diacylglycerol. Fifth, CDP-diacylglycerol--glycerol-3-phosphate 3-phosphatidyltransferase synthesizes phosphatidylglycerophosphate (PGP). Sixth, phosphatidylglycerophosphatase and protein-tyrosine phosphatase dephosphorylates PGP to form phosphatidylglycerol (PG). Last, cardiolipin synthase catalyzes the synthesis of cardiolipin by transferring a phosphatidyl group from a second CDP-diacylglycerol to PG. It requires a divalent metal cation cofactor.

References:
PMID 16678169, PMID 21173190, PMID 22409430, PMID 18238778